The Consensus Genome-Scale Metabolic Model of Yeast (hongzhonglu/digital_cell_course): Glutathione metabolism
Organism: Saccharomyces cerevisiae S288C
13 reactions and 21 genes.

reaction | equation | compartment | EC | gene rule | PMID
r_0552: hydrogen peroxide reductase (thioredoxin) | H+ + hydrogen peroxide + TRX1 -> 2 H2O + TRX1 disulphide | peroxisome | 1.11.1.15 | (TRX2 and AHP1) or (TRX1 and AHP1) | 14640681
r_1038: thioredoxin reductase (NADPH) | NADPH + TRX1 disulphide -> NADP(+) + TRX1 | cytoplasm | 1.8.1.9 | (TRR1 and TRX2) or (TRR1 and TRX1) or TRR1 | -
r_4199: Glutathione S-transferase 1 (EC 2.5.1.18) (GST-I) | RX + glutathione <-> HX + R-S-glutathione | endoplasmic reticulum | 2.5.1.18 | GTT1 | -
r_4215: Cys-Gly metallodipeptidase DUG1 (EC 3.4.13.-) (Deficient in utilization of glutathione protein 1) (GSH degradosomal complex subunit DUG1) | H2O + R-S-Cysteinylglycine <-> L-glycine + S-Substituted L-cysteine | cytoplasm | 3.4.13.- | DUG1 | -
r_0485: glutathione synthetase | ATP + L-gamma-glutamyl-L-cysteine + L-glycine -> ADP + glutathione + H+ + phosphate | cytoplasm | 6.3.2.3 | GSH2 | -
r_0457: g-glutamyltransferase | glutathione + L-alanine -> L-cysteinylglycine + L-gamma-glutamyl-L-alanine | cytoplasm | 2.3.2.2, 3.4.19.13 | ECM38 | -
r_4214: L-cysteinylglycine dipeptidase | H2O + L-cysteinylglycine <-> L-cysteine + L-glycine | cytoplasm | 3.4.13.- | DUG1 | -
r_0460: gamma-glutamylcysteine synthetase | ATP + L-cysteine + L-glutamate -> ADP + H+ + L-gamma-glutamyl-L-cysteine + phosphate | cytoplasm | 6.3.2.2 | GSH1 | -
r_0483: glutathione peridoxase | 2 glutathione + hydrogen peroxide -> glutathione disulfide + 2 H2O | cytoplasm | 1.11.1.15, 1.11.1.9 | URE2 or GPX2 or GRX1 or GRX2 or HYR1 or GPX1 | -
r_0481: glutathione oxidoreductase | glutathione disulfide + H+ + NADPH -> 2 glutathione + NADP(+) | cytoplasm | 1.8.1.7 | (GRX1 and GLR1) or (GRX3 and GLR1) or (GRX2 and GLR1) or (GRX4 and GLR1) | -
r_4752: S-adenosylmethioninamine:cadaverine 3-aminopropyltransferase | S-adenosylmethioninamine + cadaverine -> 5'-S-methyl-5'-thioadenosine + H+ + aminopropylcadaverine | cytoplasm | 2.5.1.16 | SPE3 or SPE4 | -
r_0482: glutathione oxidoreductase | glutathione disulfide + H+ + NADPH -> 2 glutathione + NADP(+) | mitochondrion | 1.8.1.7 | GRX5 and GLR1 | 14672937
r_0484: glutathione peroxidase, mitochondria | 2 glutathione + hydrogen peroxide -> glutathione disulfide + 2 H2O | mitochondrion | - | GRX5 | 12138088